Biosynthesis of nucleotide sugars - Streptomyces drozdowiczii
KEGG pathway sdrz01250
Organism: Streptomyces drozdowiczii (Prokaryotes > Bacteria > Actinomycetota > Streptomyces)
Projected from a reference pathway through KEGG orthologs, so not all of it need apply to this organism.
Class: Pathway map

dTDP-L-Rha biosynthesis, Glc-1P => dTDP-L-Rha (module M00793, complete in this genome):
1) D-Glucose 1-phosphate => dTDP-glucose. dTTP + D-Glucose 1-phosphate <=> Diphosphate + dTDP-glucose (R02328, EC 2.7.7.24). Catalysed by glucose-1-phosphate thymidylyltransferase: NEH16_21495, NEH16_32070.
2) dTDP-glucose => dTDP-4-oxo-6-deoxy-D-glucose. dTDP-glucose <=> dTDP-4-oxo-6-deoxy-D-glucose + H2O (R06513, EC 4.2.1.46). Catalysed by dTDP-glucose 4,6-dehydratase: NEH16_01960, NEH16_06905, rfbB (NEH16_21500).
3) dTDP-4-oxo-6-deoxy-D-glucose <=> dTDP-4-dehydro-beta-L-rhamnose (R06514, EC 5.1.3.13). Catalysed by dTDP-4-dehydrorhamnose 3,5-epimerase: NEH16_21510.
4) dTDP-4-dehydro-beta-L-rhamnose => dTDP-L-rhamnose. dTDP-L-rhamnose + NADP+ <=> dTDP-4-dehydro-beta-L-rhamnose + NADPH + H+ (R02777, EC 1.1.1.133). Catalysed by dTDP-4-dehydrorhamnose reductase: rfbD (NEH16_21505).

GDP-Man biosynthesis, Fru-6P => GDP-Man (module M01000, complete in this genome):
1) D-Fructose 6-phosphate <=> D-Mannose 6-phosphate. D-Mannose 6-phosphate <=> D-Fructose 6-phosphate (R00772, EC 5.3.1.8). Catalysed by mannose-6-phosphate isomerase: manA (NEH16_19565).
2) D-Mannose 6-phosphate <=> D-Mannose 1-phosphate (R01818, EC 5.4.2.8). Catalysed by phosphomannomutase: NEH16_11700, NEH16_19550, NEH16_29915; mannose-1-phosphate guanylyltransferase / phosphomannomutase: NEH16_27140.
3) D-Mannose 1-phosphate => GDP-mannose. GTP + D-Mannose 1-phosphate <=> Diphosphate + GDP-mannose (R00885, EC 2.7.7.13). Catalysed by mannose-1-phosphate guanylyltransferase: NEH16_19500; mannose-1-phosphate guanylyltransferase / phosphomannomutase: NEH16_27140.

GDP-L-Fuc biosynthesis, GDP-Man => GDP-L-Fuc (module M01016, complete in this genome):
1) GDP-mannose => GDP-4-dehydro-6-deoxy-D-mannose. GDP-mannose <=> GDP-4-dehydro-6-deoxy-D-mannose + H2O (R00888, EC 4.2.1.47). Catalysed by GDPmannose 4,6-dehydratase: gmd (NEH16_28975).
2) GDP-4-dehydro-6-deoxy-D-mannose => GDP-L-fucose. GDP-L-fucose + NADP+ <=> GDP-4-dehydro-6-deoxy-D-mannose + NADPH + H+ (R05692, EC 1.1.1.271). Catalysed by GDP-L-fucose synthase: NEH16_28980.

UDP-Glc biosynthesis, Glc => UDP-Glc (module M00549, partly present):
1) alpha-D-Glucose => alpha-D-Glucose 6-phosphate. ATP + alpha-D-Glucose <=> ADP + alpha-D-Glucose 6-phosphate (R01786, EC 2.7.1.2). Catalysed by glucokinase: NEH16_04770, NEH16_14270, NEH16_23495, NEH16_28540. Alternatively: Polyphosphate + alpha-D-Glucose <=> Polyphosphate + alpha-D-Glucose 6-phosphate (R02189, EC 2.7.1.63). Catalysed by polyphosphate glucokinase: NEH16_11110.
2) alpha-D-Glucose 6-phosphate => D-Glucose 1-phosphate. Reaction R00959. No gene is listed for this step.
3) D-Glucose 1-phosphate => UDP-glucose. UTP + D-Glucose 1-phosphate <=> Diphosphate + UDP-glucose (R00289, EC 2.7.7.9). Catalysed by UTP--glucose-1-phosphate uridylyltransferase: galU (NEH16_21455).

UDP-MurNAc biosynthesis, Fru-6P => UDP-MurNAc (module M00995, partly present):
1) D-Fructose 6-phosphate => D-Glucosamine 6-phosphate. L-Glutamine + D-Fructose 6-phosphate <=> L-Glutamate + D-Glucosamine 6-phosphate (R00768, EC 2.6.1.16). Catalysed by glutamine---fructose-6-phosphate transaminase (isomerizing): NEH16_10225, glmS (NEH16_12445).
2) D-Glucosamine 6-phosphate => alpha-D-Glucosamine 1-phosphate. alpha-D-Glucosamine 1-phosphate <=> D-Glucosamine 6-phosphate (R02060, EC 5.4.2.10). Catalysed by phosphoglucosamine mutase: glmM (NEH16_12520).
3) alpha-D-Glucosamine 1-phosphate => N-Acetyl-alpha-D-glucosamine 1-phosphate. Reaction R05332. No gene is listed for this step.
4) N-Acetyl-alpha-D-glucosamine 1-phosphate => UDP-N-acetyl-alpha-D-glucosamine. Reaction R00416. No gene is listed for this step.
5) UDP-N-acetyl-alpha-D-glucosamine => UDP-N-acetyl-3-(1-carboxyvinyl)-D-glucosamine. Phosphoenolpyruvate + UDP-N-acetyl-alpha-D-glucosamine <=> UDP-N-acetyl-3-(1-carboxyvinyl)-D-glucosamine + Orthophosphate (R00660, EC 2.5.1.7). Catalysed by UDP-N-acetylglucosamine 1-carboxyvinyltransferase: NEH16_05965, murA (NEH16_19865).
6) UDP-N-acetyl-3-(1-carboxyvinyl)-D-glucosamine => UDP-N-acetylmuramate. Reaction R03191 or R03192. No gene is listed for this step.

GDP-DDmanHep biosynthesis, sedoheptulose-7P => GDP-DDmanHep (module M01028, partly present):
1) Sedoheptulose 7-phosphate <=> D-glycero-alpha-D-manno-Heptose 7-phosphate (R09769, EC 5.3.1.28). Catalysed by D-sedoheptulose 7-phosphate isomerase: NEH16_01925, NEH16_30690.
2) D-glycero-alpha-D-manno-Heptose 7-phosphate => D-glycero-alpha-D-manno-Heptose 1,7-bisphosphate. Reaction R09770. No gene is listed for this step.
3) D-glycero-alpha-D-manno-Heptose 1,7-bisphosphate => D-glycero-alpha-D-manno-Heptose 1-phosphate. D-glycero-alpha-D-manno-Heptose 1,7-bisphosphate + H2O <=> D-glycero-alpha-D-manno-Heptose 1-phosphate + Orthophosphate (R09771, EC 3.1.3.83). Catalysed by D-glycero-D-manno-heptose 1,7-bisphosphate phosphatase: NEH16_01945.
4) D-glycero-alpha-D-manno-Heptose 1-phosphate => GDP-D-glycero-alpha-D-manno-heptose. Reaction R09772. No gene is listed for this step.

Further reactions:
  N-Acetyl-D-mannosamine 6-phosphate => N-Acetylneuraminate 9-phosphate. N-Acetylneuraminate 9-phosphate + Orthophosphate <=> N-Acetyl-D-mannosamine 6-phosphate + Phosphoenolpyruvate + H2O (R04435, EC 2.5.1.56). Catalysed by N-acetylneuraminate synthase: NEH16_11885.
  Sedoheptulose 7-phosphate <=> D-glycero-beta-D-manno-Heptose 7-phosphate (R05645, EC 5.3.1.28). Catalysed by D-sedoheptulose 7-phosphate isomerase: NEH16_01925, NEH16_30690.
  D-glycero-beta-D-manno-Heptose 1,7-bisphosphate => D-glycero-beta-D-manno-Heptose 1-phosphate. D-glycero-beta-D-manno-Heptose 1,7-bisphosphate + H2O <=> D-glycero-beta-D-manno-Heptose 1-phosphate + Orthophosphate (R05647, EC 3.1.3.82). Catalysed by D-glycero-D-manno-heptose 1,7-bisphosphate phosphatase: NEH16_01945.
  UDP-N-acetyl-alpha-D-glucosamine => UDP-N-acetyl-2-amino-2-deoxy-D-glucuronate. UDP-N-acetyl-alpha-D-glucosamine + 2 NAD+ + H2O <=> UDP-N-acetyl-2-amino-2-deoxy-D-glucuronate + 2 NADH + 2 H+ (R00421, EC 1.1.1.136). Catalysed by UDP-N-acetyl-D-glucosamine dehydrogenase: NEH16_12265.
  dTDP-4-oxo-6-deoxy-D-glucose <=> dTDP-4-oxo-6-deoxy-D-allose (R06437, EC 5.1.3.27). Catalysed by dTDP-4-dehydro-6-deoxy-D-glucose 3-epimerase: NEH16_32030.
  N-Acetyl-D-mannosamine => N-Acetylneuraminate. N-Acetylneuraminate + Orthophosphate <=> N-Acetyl-D-mannosamine + Phosphoenolpyruvate + H2O (R01804, EC 2.5.1.56). Catalysed by N-acetylneuraminate synthase: NEH16_11885.
  UDP-glucose => UDP-glucuronate. UDP-glucose + H2O + 2 NAD+ <=> UDP-glucuronate + 2 NADH + 2 H+ (R00286, EC 1.1.1.22). Catalysed by UDPglucose 6-dehydrogenase: NEH16_19395.
  alpha-D-Galactose 1-phosphate => UDP-alpha-D-galactose. UDP-glucose + alpha-D-Galactose 1-phosphate <=> D-Glucose 1-phosphate + UDP-alpha-D-galactose (R00955, EC 2.7.7.12). Catalysed by UDPglucose--hexose-1-phosphate uridylyltransferase: galT (NEH16_18905).
  UDP-glucose <=> UDP-alpha-D-galactose (R00291, EC 5.1.3.2). Catalysed by UDP-glucose 4-epimerase: galE (NEH16_06895), NEH16_17855, galE (NEH16_18910), galE (NEH16_21490).
  dTDP-6-deoxy-beta-L-talose <=> dTDP-L-rhamnose (R10279, EC 5.1.3.25). Catalysed by dTDP-L-rhamnose 4-epimerase: NEH16_01685.
  alpha-D-Glucose 6-phosphate <=> D-Fructose 6-phosphate (R13199, EC 5.3.1.9). Catalysed by glucose-6-phosphate isomerase: pgi (NEH16_24480).
  D-Fructose => D-Fructose 6-phosphate. ATP + D-Fructose <=> ADP + D-Fructose 6-phosphate (R00760, EC 2.7.1.4). Catalysed by fructokinase: NEH16_29090.

Modules complete in this genome:
  dTDP-L-Rha biosynthesis, Glc-1P => dTDP-L-Rha (M00793)
  GDP-L-Fuc biosynthesis, GDP-Man => GDP-L-Fuc (M01016)
  GDP-Man biosynthesis, Fru-6P => GDP-Man (M01000)
